One subsystem of Roseibacterium-elongatum (paromita98/RECONSTRUCTION-OF-GENOME-SCALE-METABOLIC-MODEL), a genome-scale metabolic model of Roseicyclus elongatus: 4 reactions and 7 genes.

reaction | equation | compartment | EC | gene rule | PMID
3-oxoadipate:NAD+ oxidoreductase | H+ + NADH + Maleylacetate → NAD + 3-Oxoadipate | cytosol | 1.3.1.32 | NZ_CP004372_1_1262262_1260847 or NZ_CP004372_1_1632638_1631514 or NZ_CP004372_1_2198498_2197077 or NZ_CP004372_1_3537424_3536006 or NZ_CP004372_1_561563_560139 or NZ_CP004372_1_776110_774680 | -
3-oxoadipate:NADP+ oxidoreductase | H+ + NADPH + Maleylacetate → NADP + 3-Oxoadipate | cytosol | 1.3.1.32 | NZ_CP004372_1_1262262_1260847 or NZ_CP004372_1_1632638_1631514 or NZ_CP004372_1_2198498_2197077 or NZ_CP004372_1_3537424_3536006 or NZ_CP004372_1_561563_560139 or NZ_CP004372_1_776110_774680 | -
rxn03702 | 2 GSH + Tetrachlorohydroquinone ⇌ H+ + Oxidized glutathione + Cl- + 2,3,6-Trichlorohydroquinone | cytosol | 1.8.5.7 | NZ_CP004372_1_906013_906990 | -
maleylacetate reductase | H+ + NADH + 5-Methylmaleylacetate → NAD + 2-Methyl-3-oxoadipate | cytosol | 1.3.1.32 | NZ_CP004372_1_1262262_1260847 or NZ_CP004372_1_1632638_1631514 or NZ_CP004372_1_2198498_2197077 or NZ_CP004372_1_3537424_3536006 or NZ_CP004372_1_561563_560139 or NZ_CP004372_1_776110_774680 | -

Subsystem: pentachlorophenol degradation